A KEGG organism pathway
Organism: Lactobacillus helveticus H9 (Prokaryotes > Bacteria > Bacilli > Lactobacillus)
Derived from the reference map by orthology, which does not show that the pathway is active here.

## Genes
secE (LBH_0303): Preprotein translocase, SecE subunit [K03073]
secG (LBH_1449): Preprotein translocase subunit SecG [K03075]
secY (LBH_0264): Preprotein translocase subunit secY [K03076]
LBH_0352: Preprotein translocase subunit YajC [K03210]
LBH_1325: Preprotein translocase subunit YidC [K03217]
LBH_1752: Preprotein translocase subunit YidC [K03217]
secA (LBH_0578): Protein translocase subunit secA [K03070; EC 7.4.2.8]
LBH_1142: Cell division protein [K03110]
LBH_1136: Signal recognition protein Ffh [K03106; EC 3.6.5.4]

Name of this pathway: Bacterial secretion system - Lactobacillus helveticus H9
KEGG pathway lhh03070
Class: Environmental Information Processing > Membrane transport
